Tryptophan metabolism in Streptococcus vestibularis F0396
Subsystem of AGORA 1.03 Streptococcus vestibularis F0396, a genome-scale metabolic model of Streptococcus vestibularis F0396. It holds 11 reactions and 8 genes.

- 5-hydroxy-L-tryptophan + H+ → CO2 + serotonin(1+) in the cytosol. 5-Hydroxy-L-Tryptophan Decarboxy-Lyase (EC 4.1.1.28), encoded by g.3655.peg.80.
- 5-hydroxykynurenine + H+ → 5-Hydroxykynurenamine + CO2 in the cytosol. 5-Hydroxykynurenamine Decarboxy-Lyase (EC 4.1.1.28), encoded by g.3655.peg.80.
- chorismate + L-glutamine → anthranilate + L-glutamate(1-) + H+ + pyruvate in the cytosol. anthranilate synthase (EC 4.1.3.27), encoded by 904306.3.peg.902 or 904306.3.peg.903.
- anthranilate + 5-Phospho-alpha-D-ribose 1-diphosphate → Diphosphate + N-(5-Phospho-D-ribosyl)anthranilate in the cytosol. anthranilate phosphoribosyltransferase (EC 2.4.2.18), encoded by 904306.3.peg.904.
- N-(5-Phospho-D-ribosyl)anthranilate ⇌ 1-(2-Carboxyphenylamino)-1-deoxy-D-ribulose 5-phosphate in the cytosol. phosphoribosylanthranilate isomerase (EC 5.3.1.24), encoded by 904306.3.peg.906.
- 1-(2-Carboxyphenylamino)-1-deoxy-D-ribulose 5-phosphate + H+ → C-(3-Indolyl)-glycerol 3-phosphate + CO2 + H2O in the cytosol. indole-3-glycerol-phosphate synthase (EC 4.1.1.48), encoded by 904306.3.peg.905.
- C-(3-Indolyl)-glycerol 3-phosphate + L-serine → Glyceraldehyde 3-phosphate + H2O + L-tryptophan in the cytosol. tryptophan synthase (indoleglycerol phosphate) (EC 4.2.1.20), encoded by 904306.3.peg.907 or 904306.3.peg.908.
- H+ + L-tryptophan → CO2 + tryptaminium in the cytosol. L-Tryptophan Decarboxy-Lyase (EC 4.1.1.28), encoded by g.3655.peg.80.
- C-(3-Indolyl)-glycerol 3-phosphate → Glyceraldehyde 3-phosphate + Indole in the cytosol. tryptophan synthase (indoleglycerol phosphate) (EC 4.1.2.8, 4.2.1.20), encoded by 904306.3.peg.907 or 904306.3.peg.908.
- Indole + L-serine → H2O + L-tryptophan in the cytosol. tryptophan synthase (indole) (EC 4.2.1.122, 4.2.1.20), encoded by 904306.3.peg.907 or 904306.3.peg.908.
- chorismate + Ammonium → anthranilate + H2O + H+ + pyruvate in the cytosol. anthranilate synthase 2 (EC 4.1.3.27), encoded by 904306.3.peg.902 or 904306.3.peg.903.

Genes: g.3655.peg.80, 904306.3.peg.904, 904306.3.peg.902, 904306.3.peg.903, 904306.3.peg.905, 904306.3.peg.906, 904306.3.peg.907, 904306.3.peg.908